Pentose phosphate pathway in Lactiplantibacillus plantarum
Subsystem of Lactobacillus plantarum strain LP2 (Tjmoutinho/Lactobacillus), a genome-scale metabolic model of Lactiplantibacillus plantarum. It holds 15 reactions and 20 genes.
The model file names no subsystems; reactions are grouped by the subsystem or pathway that their identifiers have in BiGG, VMH, KEGG or MetaCyc, so a group may be only a fragment of its pathway.

1. beta-D-Glucose:NAD+ 1-oxoreductase, EC 1.1.1.118, 1.1.1.47
   NAD + beta-D-Glucose ⇌ NADH + H+ + Gluconolactone  (cytosol)
   Genes: 1590_._467_._peg_._2503 or 1590_._467_._peg_._2503

2. beta-D-Glucose:NADP+ 1-oxoreductase, EC 1.1.1.119, 1.1.1.47
   NADP + beta-D-Glucose ⇌ NADPH + H+ + Gluconolactone  (cytosol)
   Genes: 1590_._467_._peg_._2503 or 1590_._467_._peg_._2503

3. ATP:D-ribose 5-phosphotransferase, EC 2.7.1.15
   ATP + D-Ribose ⇌ ADP + H+ + ribose-5-phosphate  (cytosol)
   Genes: 1590_._467_._peg_._1974 or 1590_._467_._peg_._3169

4. ATP:D-ribose-5-phosphate diphosphotransferase, EC 2.7.6.1
   ATP + ribose-5-phosphate ⇌ AMP + H+ + PRPP  (cytosol)
   Genes: 1590_._467_._peg_._1894 or 1590_._467_._peg_._412

5. Sedoheptulose-7-phosphate:D-glyceraldehyde-3-phosphate glycolaldehyde transferase, EC 2.2.1.1
   Glyceraldehyde3-phosphate + Sedoheptulose7-phosphate ⇌ ribose-5-phosphate + D-Xylulose5-phosphate  (cytosol)
   Genes: 1590_._467_._peg_._3051 or 1590_._467_._peg_._903

6. D-Ribose 1,5-phosphomutase, EC 5.4.2.2, 5.4.2.7
   Ribose 1-phosphate ⇌ ribose-5-phosphate  (cytosol)
   Genes: 1590_._467_._peg_._27 or 1590_._467_._peg_._57

7. D-Ribulose-5-phosphate 3-epimerase, EC 5.1.3.1
   D-Ribulose5-phosphate ⇌ D-Xylulose5-phosphate  (cytosol)
   Genes: 1590_._467_._peg_._1340

8. D-Xylulose 5-phosphate D-glyceraldehyde-3-phosphate-lyase (adding phosphate; acetyl-phosphate-forming), EC 4.1.2.22, 4.1.2.9
   Phosphate + D-Xylulose5-phosphate → H2O + Glyceraldehyde3-phosphate + Acetylphosphate  (cytosol)
   Genes: 1590_._467_._peg_._2312 or 1590_._467_._peg_._3063

9. sedoheptulose-7-phosphate:D-glyceraldehyde-3-phosphate glyceronetransferase, EC 2.2.1.2
   Glyceraldehyde3-phosphate + Sedoheptulose7-phosphate ⇌ D-fructose-6-phosphate + D-Erythrose4-phosphate  (cytosol)
   Genes: 1590_._467_._peg_._2266 or 1590_._467_._peg_._3052

10. ATP:2-dehydro-3-deoxy-D-gluconate 6-phosphotransferase, EC 2.7.1.178, 2.7.1.45
   ATP + 2-keto-3-deoxygluconate ⇌ ADP + H+ + 2-Keto-3-deoxy-6-phosphogluconate  (cytosol)
   Genes: 1590_._467_._peg_._98

11. Deoxyribokinase, EC 2.7.1.15
   ADP + H+ + deoxyribose-5-phosphate ⇌ ATP + Thyminose  (cytosol)
   Genes: 1590_._467_._peg_._1974 or 1590_._467_._peg_._3169

12. ATP:D-Gluconate 6-phosphotransferase, EC 2.7.1.12
   ATP + GLCN ⇌ ADP + H+ + 6-Phospho-D-gluconate  (cytosol)
   Genes: 1590_._467_._peg_._1060 or 1590_._467_._peg_._1060

13. 6-Phospho-D-gluconate:NADP+ 2-oxidoreductase (decarboxylating), EC 1.1.1.351, 1.1.1.44
   NADP + 6-Phospho-D-gluconate → NADPH + CO2 + D-Ribulose5-phosphate  (cytosol)
   Genes: 1590_._467_._peg_._1061 or 1590_._467_._peg_._1268

14. beta-D-Glucose-6-phosphate:NADP+ 1-oxoreductase, EC 1.1.1.49
   NADP + beta-D-Glucose 6-phosphate ⇌ NADPH + H+ + 6-phospho-D-glucono-1-5-lactone  (cytosol)
   Genes: 1590_._467_._peg_._2330

15. 6-Phospho-D-glucono-1,5-lactone lactonohydrolase, EC 3.1.1.31
   H2O + 6-phospho-D-glucono-1-5-lactone → H+ + 6-Phospho-D-gluconate  (cytosol)
   Genes: 1590_._467_._peg_._1943